AGORA2 Streptococcus agalactiae GB00923: Valine, leucine, and isoleucine metabolism
Organism: Streptococcus agalactiae GB00923
12 reactions and 6 genes.

reaction | equation | compartment | EC | gene rule | PMID
acetolactate synthase | H+ + 2 Pyruvate → (S)-2-Acetolactate + CO2 | cytosol | 2.2.1.6 | WP_000140348.1 | -
pyruvatethiamin diphosphate acetaldehydetransferase | H+ + Pyruvate + Thiamine diphosphate → CO2 + Hydroxy ethyl Thiamin diphosphate | cytosol | 2.2.1.6 | SAG0360_RS121430 or WP_000140348.1 | -
3 hydroxyisobutyrate dehydrogenase | 3-hydroxy-2-methylpropanoate + NAD+ → 2-methyl-3-oxopropanoate + H+ + NADH | cytosol | 1.1.1.31 | SAG0360_RS120805 | -
Isoleucine Transaminase | 2-Oxoglutarate + L-isoleucine ⇌ 3-methyl-2-oxopentanoate + L-glutamate | cytosol | 2.6.1.42 | 1154951.3.1345_18.peg | -
2-oxoisovalerate dehydrogenase (acylating; 3-methyl-2-oxopentanoate) | 3-methyl-2-oxopentanoate + CoA + NAD+ → 2-methylbutanoyl-CoA(4-) + CO2 + NADH | cytosol | 1.2.1.25 | - | -
Leucine Transaminase | 2-Oxoglutarate + L-leucine ⇌ 4-methyl-2-oxopentanoate + L-glutamate | cytosol | 2.6.1.42, 2.6.1.6, 2.6.1.67 | 1154951.3.1345_18.peg | -
2-oxoisovalerate dehydrogenase (acylating; 4-methyl-2-oxopentaoate) | 4-methyl-2-oxopentanoate + CoA + NAD+ ⇌ CO2 + Isovaleryl-CoA + NADH | cytosol | 1.2.1.25 | - | -
Valine Transaminase | 2-Oxoglutarate + L-valine ⇌ 3-methyl-2-oxobutanoate + L-glutamate | cytosol | 2.6.1.42, 2.6.1.6 | 1154951.3.1345_18.peg | -
ketol-acid reductoisomerase (2-Acetolactate) | (S)-2-Aceto-2-hydroxybutanoate + H+ + NADPH ⇌ (R)-2,3-Dihydroxy-3-methylpentanoate + NADP+ | cytosol | 1.1.1.86 | - | -
Dihydroxy-acid dehydratase (2,3-dihydroxy-3-methylpentanoate) | (R)-2,3-Dihydroxy-3-methylpentanoate → 3-methyl-2-oxopentanoate + H2O | cytosol | 4.2.1.9 | - | -
2-Methylacetyl-CoA thiolase | 2-methylacetoacetyl-CoA(4-) + CoA → Acetyl-CoA + Propanoyl-CoA | cytosol | 2.3.1.16 | SAG0360_RS112530 | -
(2R,3S)-2-methylmalyl-CoA hydro-lyase (2-methylfumaryl-CoA-forming) | L-erythro-3-Methylmalyl-CoA ⇌ H2O + H+ + Mesaconyl-CoA | cytosol | - | WP_000667365.1 | -